One subsystem of AGORA2 Escherichia coli KTE158, a genome-scale metabolic model of Escherichia coli KTE158, version 2.01: 19 reactions and 31 genes.

1. N-Acetylneuraminate lyase, EC 4.1.3.3
   N-acetylneuraminate → N-acetyl-D-mannosamine + Pyruvate  (cytosol)
   Genes: (WP_000224714.1 or A31C_RS03205) or (A31C_RS03205 or WP_000224714.1)
   Rhea 23299; KEGG R01811; MetaNetX MNXR95296

2. N-Acetyl-D-Mannosamine Kinase, EC 2.7.1.60
   N-acetyl-D-mannosamine + ATP → N-acetyl-D-mannosamine 6-phosphate(2-) + ADP + H+  (cytosol)
   Genes: A31C_RS03220 or WP_000209040.1
   Rhea 25256; KEGG R02705; MetaNetX MNXR95805

3. N-acetylmannosamine 6-phosphate epimerase, EC 5.1.3.9
   N-acetyl-D-mannosamine 6-phosphate(2-) ⇌ N-acetyl-D-glucosamine 6-phosphate(2-)  (cytosol)
   Genes: A31C_RS03215
   MetaNetX MNXR81674

4. Phosphoacetylglucosamine Mutase, EC 5.4.2.3
   N-acetyl-D-glucosamine 6-phosphate(2-) ⇌ N-Acetyl-D-glucosamine 1-phosphate  (cytosol)
   Genes: WP_000090575.1 or A31C_RS20005 or WP_000816471.1
   MetaNetX MNXR95250

5. UDP-N-Acetylglucosamine Diphosphorylase, EC 2.7.7.23
   N-Acetyl-D-glucosamine 1-phosphate + H+ + UTP → Diphosphate + UDP-N-acetyl-alpha-D-glucosamine(2-)  (cytosol)
   Genes: 1182731.3.4675_5_4.peg
   MetaNetX MNXR105033

6. UDP-N-acetylglucosamine 2-epimerase, EC 5.1.3.14
   UDP-N-acetyl-alpha-D-glucosamine(2-) ⇌ UDP-N-acetyl-D-mannosamine  (cytosol)
   Genes: A31C_RS00320 or WP_001306792.1
   MetaNetX MNXR55976

7. UDP-N-acetyl-D-mannosamine oxidoreductase, EC 1.1.1.336
   H2O + 2 NAD+ + UDP-N-acetyl-D-mannosamine → 3 H+ + 2 NADH + UDP-N-acetyl-D-mannosaminouronate  (cytosol)
   Genes: A31C_RS00315 or WP_000006621.1
   MetaNetX MNXR55975

8. UDP-N-acetyl-D-glucosamine 2-epimerase (Hydrolysis), EC 3.2.1.183, 5.1.3.14, 5.1.3.7
   H2O + UDP-N-acetyl-alpha-D-glucosamine(2-) ⇌ N-acetyl-D-mannosamine + H+ + UDP  (cytosol)
   Genes: WP_001306792.1 or A31C_RS00320
   KEGG R00414; MetaNetX MNXR105025

9. N-Acetyl-D-mannosamine 6-phosphate hydrolase
   N-acetyl-D-mannosamine + phosphate ⇌ N-acetyl-D-mannosamine 6-phosphate(2-) + H2O  (cytosol)
   Genes: WP_001309561.1

10. UDP-N-Acetylglucosamine 4-Epimerase, EC 5.1.3.7
   UDP-N-acetyl-alpha-D-glucosamine(2-) ⇌ UDP-N-acetyl-D-galactosamine(2-)  (cytosol)
   Genes: A31C_RS15900 or (A31C_RS15900 or WP_001265443.1)
   MetaNetX MNXR55978

11. UDP-N-acetylglucosamine acyltransferase, EC 2.3.1.129
   (R)-3-Hydroxytetradecanoyl-[acyl-carrier protein] + UDP-N-acetyl-alpha-D-glucosamine(2-) ⇌ acyl carrier protein + UDP-3-O-(3-hydroxytetradecanoyl)-N-acetylglucosamine  (cytosol)
   Genes: WP_000565966.1 or A31C_RS19025
   MetaNetX MNXR38095

12. UDP-N-acetylglucosamine 1-carboxyvinyltransferase (EC 2.5.1.7)
   Phosphoenolpyruvate + UDP-N-acetyl-alpha-D-glucosamine(2-) ⇌ phosphate + UDP-N-acetyl-3-O-(1-carboxyvinyl)-D-glucosamine  (cytosol)
   Genes: A31C_RS03355 or WP_000357259.1
   MetaNetX MNXR55980

13. N-Acetylglucosamine-6-Phosphate Deacetylase, EC 3.5.1.25
   N-acetyl-D-glucosamine 6-phosphate(2-) + H2O → Acetate + D-Glucosamine 6-phosphate  (cytosol)
   Genes: A31C_RS16280 or WP_001309781.1 or WP_000271154.1
   Rhea 22939; KEGG R02059; MetaNetX MNXR95528

14. Glucosamine-6-Phosphate Deaminase, EC 3.5.99.6
   D-Glucosamine 6-phosphate + H2O → D-Fructose 6-phosphate + Ammonium  (cytosol)
   Genes: A31C_RS16275 or WP_001237072.1
   Rhea 12175; KEGG R00765; MetaNetX MNXR99905

15. Glutamine-Fructose-6-Phosphate Transaminase, EC 2.6.1.16
   D-Fructose 6-phosphate + L-glutamine → D-Glucosamine 6-phosphate + L-glutamate  (cytosol)
   Genes: 1182731.3.4674.peg
   MetaNetX MNXR100107

16. Hexosaminidase, EC 3.2.1.52
   N,N-diacetylchitobiose + H2O ⇌ 2 N-acetyl-D-glucosamine  (cytosol)
   Genes: WP_000529284.1
   MetaNetX MNXR5635

17. UDPglucosamine 4-epimerase
   UDP-glucosamine ⇌ UDP-galactosamine  (cytosol)
   Genes: WP_001265443.1 or A31C_RS15900

18. Hexokinase (D-Glucosamine:ATP), EC 2.7.1.1, 2.7.1.8
   ATP + D-Glucosamine → ADP + D-Glucosamine 6-phosphate + H+  (cytosol)
   Genes: A31C_RS08450 or WP_001208153.1
   Rhea 10951; KEGG R01961; MetaNetX MNXR100613

19. UDPgalactopyranose mutase, EC 5.4.99.9
   UDP-D-galactose(2-) → UDP-D-galacto-1,4-furanose  (cytosol)
   Genes: WP_001560699.1 or A31C_RS04495
   MetaNetX MNXR55999

Genes: WP_000090575.1, A31C_RS20005, WP_000816471.1, WP_000224714.1, A31C_RS03205, A31C_RS16280, WP_001309781.1, WP_000271154.1, WP_000529284.1, A31C_RS03215, A31C_RS03220, WP_000209040.1, WP_001309561.1, WP_001265443.1, A31C_RS15900, A31C_RS16275, WP_001237072.1, 1182731.3.4674.peg, A31C_RS08450, WP_001208153.1, A31C_RS00315, WP_000006621.1, A31C_RS00320, WP_001306792.1, WP_000565966.1, A31C_RS19025, A31C_RS03355, WP_000357259.1, 1182731.3.4675_5_4.peg, WP_001560699.1, A31C_RS04495

Subsystem: Aminosugar metabolism